Citrus_sinensis_SEED_model (dengxiao01/model_contorl): phytyl diphosphate biosynthesis
Organism: Citrus sinensis
3 reactions and 1 gene.
The model file names no subsystems; reactions are grouped by the subsystem or pathway that their identifiers have in BiGG, VMH, KEGG or MetaCyc, so a group may be only a fragment of its pathway.

1. dihydrogeranylgeranyl-diphosphate:NADP+ oxidoreductase (rxn14142_d0), EC 1.3.1.-
   NADPH + H+ + Geranylgeranyl diphosphate => NADP + Dihydrogeranylgeranyl diphosphate  (stroma_0)
   Genes: orange1.1g012488m

2. tetrahydrogeranylgeranyl-diphosphate:NADP+ oxidoreductase (rxn14094_d0), EC 1.3.1.-
   NADPH + H+ + Dihydrogeranylgeranyl diphosphate => NADP + Tetrahydrogeranylgeranyl diphosphate  (stroma_0)
   Genes: orange1.1g012488m

3. phytyl-diphosphate:NADP+ oxidoreductase (rxn14261_d0), EC 1.3.1.-
   NADPH + H+ + Tetrahydrogeranylgeranyl diphosphate => NADP + Phytyl diphosphate  (stroma_0)
   Genes: orange1.1g012488m